iHQW-TK (6) (AlCenme1/SM-GSMM-H.walsbyi): Glyoxylate and dicarboxylate metabolism
Organism: an organism or community that the file does not name
5 reactions and 5 genes.
The model file names no subsystems; reactions are grouped by the subsystem or pathway that their identifiers have in BiGG, VMH, KEGG or MetaCyc, so a group may be only a fragment of its pathway.

1. 2-dehydro-3-deoxy-phosphogluconate aldolase, EC 4.1.3.16, 4.1.3.42
   4 Hydroxy 2 oxoglutarate ⇌ Glyoxylate + Pyruvate  (cytosol)
   Genes: WP_011570777.1

2. Glyoxylate oxidase
   Glyoxylate + H2O + NAD+ → 2 H+ + NADH + Oxalate  (cytosol)
   Genes: WP_048066699.1

3. Serine-glyoxilate aminotransferase, EC 2.6.1.45
   Glyoxylate + L-Serine ⇌ Glycine + Hydroxypyruvate  (cytosol)
   Genes: WP_011572135.1

4. Glycolate oxidase, EC 1.1.3.15
   Glycolate + O2 → Glyoxylate + Hydrogen peroxide  (cytosol)
   Genes: WP_011571780.1

5. (3R)-3-Hydroxybutanoyl-CoA hydro-lyase, EC 4.2.1.55
   (R)-3-Hydroxybutyryl-CoA ⇌ Crotonoyl-CoA + H2O  (cytosol)
   Genes: WP_011571638.1

Genes: WP_011570777.1, WP_048066699.1, WP_011571780.1, WP_011571638.1, WP_011572135.1